Folate Metabolism in an organism or community that the file does not name
Subsystem of JX_bin_13_pep (JianfengLiu1/Biohydrogen_GEMs_iMeta), a genome-scale metabolic model of an organism or community that the file does not name. It holds 10 reactions and 7 genes.
The model file names no subsystems; reactions are grouped by the subsystem or pathway that their identifiers have in BiGG, VMH, KEGG or MetaCyc, so a group may be only a fragment of its pathway.

reaction | equation | compartment | EC | gene rule | PMID
Formate-tetrahydrofolate ligase | ATP + Formate + 5,6,7,8-Tetrahydrofolate -> 10-Formyltetrahydrofolate + ADP + Phosphate | cytosol | 6.3.4.3 | JX_bin_13_GM000228 | -
Methenyltetrahydrofolate cyclohydrolase | H2O + 5,10-Methenyltetrahydrofolate <-> 10-Formyltetrahydrofolate + H+ | cytosol | 1.5.1.15, 3.5.4.9 | JX_bin_13_GM000027 or JX_bin_13_GM000028 or JX_bin_13_GM000228 | -
2-amino-4-hydroxy-6-hydroxymethyldihydropteridine diphosphokinase | 2 Amino 4 hydroxy 6 hydroxymethyl 7 8 dihydropteridine + ATP -> 2 Amino 4 hydroxy 6 hydroxymethyl 7 8 dihydropteridine diphosphate + AMP + H+ | cytosol | - | JX_bin_13_GM000368 | -
Dihydropteroate synthase | 2 Amino 4 hydroxy 6 hydroxymethyl 7 8 dihydropteridine diphosphate + 4-Aminobenzoate -> Dihydropteroate + Diphosphate | cytosol | 2.5.1.15 | JX_bin_13_GM000369 | -
Methylenetetrahydrofolate dehydrogenase (NADP) | 5,10-Methylenetetrahydrofolate + NADP+ <-> 5,10-Methenyltetrahydrofolate + NADPH | cytosol | 1.5.1.5 | JX_bin_13_GM000028 | -
Tetrahydrofolate aminomethyltransferase | H2O + 5,10-Methenyltetrahydrofolate -> 5-Formyltetrahydrofolate + H+ | cytosol | 2.1.2.10 | JX_bin_13_GM000937 | -
Aminomethyltransferase | 5-Formyltetrahydrofolate + H+ -> H2O + 5,10-Methenyltetrahydrofolate | cytosol | 2.1.2.10 | - | -
Methylenetetrahydrofolate dehydrogenase  NAD | 5,10-Methylenetetrahydrofolate + NAD+ -> 5,10-Methenyltetrahydrofolate + NADH | cytosol | 1.5.1.15 | JX_bin_13_GM000028 | -
5 10 methylenetetrahydrofolatereductase  NADPH | 2 H+ + 5,10-Methylenetetrahydrofolate + NADPH -> 5-Methyltetrahydrofolate + NADP+ | cytosol | 1.5.1.20 | JX_bin_13_GM000880 | -
Unk 49 | 2-Amino-4-hydroxy-6-(erythro-1,2,3-trihydroxypropyl)dihydropteridine triphosphate + 2 H2O -> Dihydroneopterin + H+ + Phosphate + Diphosphate | cytosol | - | - | -

Genes: JX_bin_13_GM000369, JX_bin_13_GM000228, JX_bin_13_GM000368, JX_bin_13_GM000027, JX_bin_13_GM000028, JX_bin_13_GM000880, JX_bin_13_GM000937